Purine metabolism in an organism or community that the file does not name
Subsystem of salu_target_model_sco (kaist-sbml/gem), a genome-scale metabolic model of an organism or community that the file does not name. It holds 3 reactions and 2 genes.

- IDP + ATP <-> ITP + ADP in the cytoplasm. ATP:IDP phosphotransferase, encoded by DC74_2957.
- dITP + ADP <-> ATP + dIDP in the cytoplasm. ATP:dIDP phosphotransferase, encoded by DC74_2957.
- 2 H+ + 2 ADP <-> P(1),P(4)-bis(5'-adenosyl) tetraphosphate(4-) + H2O in the cytoplasm. P1,P4-bis(5'-adenosyl)-tetraphosphate nucleotidebisphosphohydrolase, encoded by DC74_4270.